Various types of N-glycan biosynthesis in Desulfovibrio hydrothermalis AM13 = DSM 14728
Subsystem of Path2Models BMID000000142678, a genome-scale metabolic model of Desulfovibrio hydrothermalis AM13 = DSM 14728. It holds 1 reaction and 1 gene.
The model assigns no subsystems; reactions are grouped by the KEGG pathway of their KEGG reaction, so a group may be only a fragment of its pathway. Arrows are two-way because the pipeline did not curate directions.

reaction | equation | compartment | EC | gene rule | PMID
MNXR36248_i: R05976_c | Dolichyl diphosphate + MNXM9288 ⇌ Protein asparagine + MNXM9308 | intracellular | 2.4.99.18 | DESAM_20911 | -